Path2Models BMID000000140344: Toluene degradation
Organism: Anaplasma phagocytophilum (strain HZ)
1 reaction and 1 gene.
The model assigns no subsystems; reactions are grouped by the KEGG pathway of their KEGG reaction, so a group may be only a fragment of its pathway. Arrows are two-way because the pipeline did not curate directions.

1. Toluene,NADPH:oxogen oxidoreductase (3-hydroxylating), EC 1.14.13.-
   H2O + 3-phenylphenol + NADP(+) ⇌ H(+) + dioxygen + NADPH + toluene  (intracellular)
   Genes: APH_0940
   KEGG R03562